Keratan sulfate degradation in Homo sapiens
Subsystem of RPMI_8226 (SysBioChalmers/EnzymeConstrained_humanModels), a genome-scale metabolic model of Homo sapiens. It holds 76 reactions and 13 genes.

1. HMR_7373, EC 3.2.1.51
   H2O + keratan sulfate I -> 6-deoxy-L-galactose + keratan sulfate I, degradation product 1  (extracellular)
   Genes: FUCA2 or FUCA1

2. HMR_7375, EC 3.2.1.51
   H2O + keratan sulfate I -> 6-deoxy-L-galactose + keratan sulfate I, degradation product 1  (lysosome)
   Genes: FUCA2 or FUCA1

3. HMR_7376, EC 3.5.1.26
   H2O + keratan sulfate I, degradation product 1 -> [protein]-L-asparagine + keratan sulfate I, degradation product 2  (lysosome)
   Genes: AGA

4. HMR_7377, EC 3.2.1.96
   H2O + keratan sulfate I, degradation product 2 -> keratan sulfate I, degradation product 3 + N-acetylglucosamine  (lysosome)
   Genes: ENGASE

5. HMR_7378, EC 3.1.6.4, 3.2.1.18, 3.2.1.23, 3.4.16.5
   H2O + keratan sulfate I, degradation product 3 -> keratan sulfate I, degradation product 4 + N-acetylneuraminate  (lysosome)
   Genes: CTSA and GALNS and GLB1 and NEU1

6. HMR_7379, EC 3.1.6.4, 3.2.1.18, 3.2.1.23, 3.4.16.5
   H2O + keratan sulfate I, degradation product 4 -> H+ + keratan sulfate I, degradation product 5 + sulfate  (lysosome)
   Genes: CTSA and GALNS and GLB1 and NEU1

7. HMR_7380, EC 3.1.6.4, 3.2.1.18, 3.2.1.23, 3.4.16.5
   2 H2O + keratan sulfate I, degradation product 5 -> 2 galactose + keratan sulfate I, degradation product 6  (lysosome)
   Genes: CTSA and GALNS and GLB1 and NEU1

8. HMR_7381, EC 3.1.6.14
   H2O + keratan sulfate I, degradation product 6 -> H+ + keratan sulfate I, degradation product 7 + sulfate  (lysosome)
   Genes: GNS

9. HMR_7383, EC 3.2.1.52
   2 H2O + keratan sulfate I, degradation product 7 -> keratan sulfate I, degradation product 8 + 2 N-acetylglucosamine  (lysosome)
   Genes: HEXB or HEXD or HEXA

10. HMR_7384, EC 3.1.6.4, 3.2.1.18, 3.2.1.23, 3.4.16.5
   H2O + keratan sulfate I, degradation product 8 -> galactose + keratan sulfate I, degradation product 9  (lysosome)
   Genes: CTSA and GALNS and GLB1 and NEU1

11. HMR_7385, EC 3.1.6.14
   H2O + keratan sulfate I, degradation product 9 -> H+ + keratan sulfate I, degradation product 10 + sulfate  (lysosome)
   Genes: GNS

12. HMR_7386, EC 3.2.1.52
   H2O + keratan sulfate I, degradation product 10 -> keratan sulfate I, degradation product 11 + N-acetylglucosamine  (lysosome)
   Genes: HEXB or HEXD or HEXA

13. HMR_7388, EC 3.1.6.4, 3.2.1.18, 3.2.1.23, 3.4.16.5
   H2O + keratan sulfate I, degradation product 11 -> galactose + keratan sulfate I, degradation product 12  (lysosome)
   Genes: CTSA and GALNS and GLB1 and NEU1

14. HMR_7389, EC 3.1.6.14
   H2O + keratan sulfate I, degradation product 12 -> H+ + keratan sulfate I, degradation product 13 + sulfate  (lysosome)
   Genes: GNS

15. HMR_7390, EC 3.2.1.52
   H2O + keratan sulfate I, degradation product 13 -> keratan sulfate I, degradation product 14 + N-acetylglucosamine  (lysosome)
   Genes: HEXB or HEXD or HEXA

16. HMR_7392, EC 3.1.6.4, 3.2.1.18, 3.2.1.23, 3.4.16.5
   H2O + keratan sulfate I, degradation product 14 -> galactose + keratan sulfate I, degradation product 15  (lysosome)
   Genes: CTSA and GALNS and GLB1 and NEU1

17. HMR_7393, EC 3.1.6.14
   H2O + keratan sulfate I, degradation product 15 -> H+ + keratan sulfate I, degradation product 16 + sulfate  (lysosome)
   Genes: GNS

18. HMR_7394, EC 3.2.1.52
   H2O + keratan sulfate I, degradation product 16 -> keratan sulfate I, degradation product 17 + N-acetylglucosamine  (lysosome)
   Genes: HEXB or HEXD or HEXA

19. HMR_7396, EC 3.1.6.4, 3.2.1.18, 3.2.1.23, 3.4.16.5
   H2O + keratan sulfate I, degradation product 17 -> galactose + keratan sulfate I, degradation product 18  (lysosome)
   Genes: CTSA and GALNS and GLB1 and NEU1

20. HMR_7397, EC 3.1.6.14
   H2O + keratan sulfate I, degradation product 18 -> H+ + keratan sulfate I, degradation product 19 + sulfate  (lysosome)
   Genes: GNS

21. HMR_7399, EC 3.2.1.52
   H2O + keratan sulfate I, degradation product 19 -> keratan sulfate I, degradation product 20 + N-acetylglucosamine  (lysosome)
   Genes: HEXB or HEXD or HEXA

22. HMR_7400, EC 3.1.6.4, 3.2.1.18, 3.2.1.23, 3.4.16.5
   H2O + keratan sulfate I, degradation product 20 -> galactose + keratan sulfate I, degradation product 21  (lysosome)
   Genes: CTSA and GALNS and GLB1 and NEU1

23. HMR_7401, EC 3.1.6.14
   H2O + keratan sulfate I, degradation product 21 -> H+ + keratan sulfate I, degradation product 22 + sulfate  (lysosome)
   Genes: GNS

24. HMR_7402, EC 3.2.1.52
   H2O + keratan sulfate I, degradation product 22 -> keratan sulfate I, degradation product 23 + N-acetylglucosamine  (lysosome)
   Genes: HEXB or HEXD or HEXA

25. HMR_7404, EC 3.1.6.4, 3.2.1.18, 3.2.1.23, 3.4.16.5
   H2O + keratan sulfate I, degradation product 23 -> galactose + keratan sulfate I, degradation product 24  (lysosome)
   Genes: CTSA and GALNS and GLB1 and NEU1

26. HMR_7405, EC 3.1.6.14
   H2O + keratan sulfate I, degradation product 24 -> H+ + keratan sulfate I, degradation product 25 + sulfate  (lysosome)
   Genes: GNS

27. HMR_7406, EC 3.2.1.52
   H2O + keratan sulfate I, degradation product 25 -> keratan sulfate I, degradation product 26 + N-acetylglucosamine  (lysosome)
   Genes: HEXB or HEXD or HEXA

28. HMR_7408, EC 3.1.6.4, 3.2.1.18, 3.2.1.23, 3.4.16.5
   H2O + keratan sulfate I, degradation product 26 -> galactose + keratan sulfate I, degradation product 27  (lysosome)
   Genes: CTSA and GALNS and GLB1 and NEU1

29. HMR_7409, EC 3.1.6.14
   H2O + keratan sulfate I, degradation product 27 -> H+ + keratan sulfate I, degradation product 28 + sulfate  (lysosome)
   Genes: GNS

30. HMR_7410, EC 3.2.1.52
   H2O + keratan sulfate I, degradation product 28 -> keratan sulfate I, degradation product 29 + N-acetylglucosamine  (lysosome)
   Genes: HEXB or HEXD or HEXA

31. HMR_7412, EC 3.1.6.4, 3.2.1.18, 3.2.1.23, 3.4.16.5
   H2O + keratan sulfate I, degradation product 29 -> galactose + keratan sulfate I, degradation product 30  (lysosome)
   Genes: CTSA and GALNS and GLB1 and NEU1

32. HMR_7413, EC 3.1.6.14
   H2O + keratan sulfate I, degradation product 30 -> H+ + keratan sulfate I, degradation product 31 + sulfate  (lysosome)
   Genes: GNS

33. HMR_7414, EC 3.2.1.52
   H2O + keratan sulfate I, degradation product 31 -> keratan sulfate I, degradation product 32 + N-acetylglucosamine  (lysosome)
   Genes: HEXB or HEXD or HEXA

34. HMR_7416, EC 3.1.6.4, 3.2.1.18, 3.2.1.23, 3.4.16.5
   H2O + keratan sulfate I, degradation product 32 -> galactose + keratan sulfate I, degradation product 33  (lysosome)
   Genes: CTSA and GALNS and GLB1 and NEU1

35. HMR_7417, EC 3.1.6.14
   H2O + keratan sulfate I, degradation product 33 -> H+ + keratan sulfate I, degradation product 34 + sulfate  (lysosome)
   Genes: GNS

36. HMR_7419, EC 3.2.1.52
   H2O + keratan sulfate I, degradation product 34 -> keratan sulfate I, degradation product 35 + N-acetylglucosamine  (lysosome)
   Genes: HEXB or HEXD or HEXA

37. HMR_7420, EC 3.1.6.4, 3.2.1.18, 3.2.1.23, 3.4.16.5
   H2O + keratan sulfate I, degradation product 35 -> galactose + keratan sulfate I, degradation product 36  (lysosome)
   Genes: CTSA and GALNS and GLB1 and NEU1

38. HMR_7421, EC 3.1.6.14
   H2O + keratan sulfate I, degradation product 36 -> H+ + keratan sulfate I, degradation product 37 + sulfate  (lysosome)
   Genes: GNS

39. HMR_7422, EC 3.2.1.52
   H2O + keratan sulfate I, degradation product 37 -> keratan sulfate I, degradation product 38 + N-acetylglucosamine  (lysosome)
   Genes: HEXB or HEXD or HEXA

40. HMR_7424, EC 3.1.6.4, 3.2.1.18, 3.2.1.23, 3.4.16.5
   H2O + keratan sulfate I, degradation product 38 -> galactose + keratan sulfate I, degradation product 39  (lysosome)
   Genes: CTSA and GALNS and GLB1 and NEU1

41. HMR_7425, EC 3.2.1.52
   H2O + keratan sulfate I, degradation product 39 -> keratan sulfate I, degradation product 40 + N-acetylglucosamine  (lysosome)
   Genes: HEXB or HEXD or HEXA

42. HMR_7426, EC 3.1.6.4, 3.2.1.18, 3.2.1.23, 3.4.16.5
   H2O + keratan sulfate I, degradation product 40 -> galactose + keratan sulfate I, degradation product 41  (lysosome)
   Genes: CTSA and GALNS and GLB1 and NEU1

43. HMR_7427, EC 3.2.1.52
   H2O + keratan sulfate I, degradation product 41 -> (alpha-D-mannosyl)2-beta-D-mannosyl-N-acetylglucosamine + N-acetylglucosamine  (lysosome)
   Genes: HEXB or HEXD or HEXA

44. HMR_7423, EC 3.2.1.52
   2 H2O + keratan sulfate I, degradation product 36 -> H+ + keratan sulfate I, degradation product 38 + N-acetylglucosamine + sulfate  (lysosome)
   Genes: HEXB or HEXD or HEXA

45. HMR_7418, EC 3.2.1.52
   2 H2O + keratan sulfate I, degradation product 33 -> H+ + keratan sulfate I, degradation product 35 + N-acetylglucosamine + sulfate  (lysosome)
   Genes: HEXB or HEXD or HEXA

46. HMR_7415, EC 3.2.1.52
   2 H2O + keratan sulfate I, degradation product 30 -> H+ + keratan sulfate I, degradation product 32 + N-acetylglucosamine + sulfate  (lysosome)
   Genes: HEXB or HEXD or HEXA

47. HMR_7411, EC 3.2.1.52
   2 H2O + keratan sulfate I, degradation product 27 -> H+ + keratan sulfate I, degradation product 29 + N-acetylglucosamine + sulfate  (lysosome)
   Genes: HEXB or HEXD or HEXA

48. HMR_7407, EC 3.2.1.52
   2 H2O + keratan sulfate I, degradation product 24 -> H+ + keratan sulfate I, degradation product 26 + N-acetylglucosamine + sulfate  (lysosome)
   Genes: HEXB or HEXD or HEXA

49. HMR_7403, EC 3.2.1.52
   2 H2O + keratan sulfate I, degradation product 21 -> H+ + keratan sulfate I, degradation product 23 + N-acetylglucosamine + sulfate  (lysosome)
   Genes: HEXB or HEXD or HEXA

50. HMR_7398, EC 3.2.1.52
   2 H2O + keratan sulfate I, degradation product 18 -> H+ + keratan sulfate I, degradation product 20 + N-acetylglucosamine + sulfate  (lysosome)
   Genes: HEXB or HEXD or HEXA

51. HMR_7395, EC 3.2.1.52
   2 H2O + keratan sulfate I, degradation product 15 -> H+ + keratan sulfate I, degradation product 17 + N-acetylglucosamine + sulfate  (lysosome)
   Genes: HEXB or HEXD or HEXA

52. HMR_7391, EC 3.2.1.52
   2 H2O + keratan sulfate I, degradation product 12 -> H+ + keratan sulfate I, degradation product 14 + N-acetylglucosamine + sulfate  (lysosome)
   Genes: HEXB or HEXD or HEXA

53. HMR_7387, EC 3.2.1.52
   2 H2O + keratan sulfate I, degradation product 9 -> H+ + keratan sulfate I, degradation product 11 + N-acetylglucosamine + sulfate  (lysosome)
   Genes: HEXB or HEXD or HEXA

54. HMR_7382, EC 3.2.1.52
   3 H2O + keratan sulfate I, degradation product 6 -> H+ + keratan sulfate I, degradation product 8 + 2 N-acetylglucosamine + sulfate  (lysosome)
   Genes: HEXB or HEXD or HEXA

55. HMR_7455, EC 3.1.6.4, 3.2.1.18, 3.2.1.23, 3.4.16.5
   H2O + keratan sulfate II (core 2-linked) -> keratan sulfate II (core 2-linked), degradation product 1 + N-acetylneuraminate  (lysosome)
   Genes: CTSA and GALNS and GLB1 and NEU1

56. HMR_7456, EC 3.1.6.4, 3.2.1.18, 3.2.1.23, 3.4.16.5
   H2O + keratan sulfate II (core 2-linked), degradation product 1 -> H+ + keratan sulfate II (core 2-linked), degradation product 2 + sulfate  (lysosome)
   Genes: CTSA and GALNS and GLB1 and NEU1

57. HMR_7457, EC 3.1.6.4, 3.2.1.18, 3.2.1.23, 3.4.16.5
   2 H2O + keratan sulfate II (core 2-linked), degradation product 2 -> 2 galactose + keratan sulfate II (core 2-linked), degradation product 3  (lysosome)
   Genes: CTSA and GALNS and GLB1 and NEU1

58. HMR_7458, EC 3.1.6.14
   H2O + keratan sulfate II (core 2-linked), degradation product 3 -> H+ + keratan sulfate II (core 2-linked), degradation product 4 + sulfate  (lysosome)
   Genes: GNS

59. HMR_7460, EC 3.2.1.52
   H2O + keratan sulfate II (core 2-linked), degradation product 4 -> keratan sulfate II (core 2-linked), degradation product 5 + N-acetylglucosamine  (lysosome)
   Genes: HEXB or HEXD or HEXA

60. HMR_7461, EC 3.1.6.4, 3.2.1.18, 3.2.1.23, 3.4.16.5
   H2O + keratan sulfate II (core 2-linked), degradation product 5 -> galactose + keratan sulfate II (core 2-linked), degradation product 6  (lysosome)
   Genes: CTSA and GALNS and GLB1 and NEU1

61. HMR_7462, EC 3.2.1.52
   2 H2O + keratan sulfate II (core 2-linked), degradation product 6 -> H+ + keratan sulfate II (core 2-linked), degradation product 8 + N-acetylglucosamine + sulfate  (lysosome)
   Genes: HEXB or HEXD or HEXA

62. HMR_7465, EC 3.1.6.4, 3.2.1.18, 3.2.1.23, 3.4.16.5
   H2O + keratan sulfate II (core 2-linked), degradation product 8 -> galactose + keratan sulfate II (core 2-linked), degradation product 9  (lysosome)
   Genes: CTSA and GALNS and GLB1 and NEU1

63. HMR_7466, EC 3.2.1.52
   H2O + keratan sulfate II (core 2-linked), degradation product 9 -> F1alpha + N-acetylglucosamine  (lysosome)
   Genes: HEXB or HEXD or HEXA

64. HMR_7467, EC 3.1.6.4, 3.2.1.18, 3.2.1.23, 3.4.16.5
   F1alpha + H2O -> core 6 + galactose  (lysosome)
   Genes: CTSA and GALNS and GLB1 and NEU1

65. HMR_7468
   core 6 + H2O -> N-acetylglucosamine + Tn-antigen  (lysosome)

66. Alpha-N-Acetylgalactosaminidase, EC 3.2.1.49
   H+ + Tn-antigen + UDP -> [protein]-L-serine + UDP-N-acetyl-D-galactosamine  (lysosome)
   Genes: NAGA

67. N-Acetylgalactosaminidase, Alpha-, EC 3.2.1.49
   H+ + Tn-antigen + UDP -> UDP-N-acetyl-D-galactosamine + Protein-Linked Serine Or Threonine Residue (O-Glycosylation Site)  (lysosome)
   Genes: NAGA
   Evidence: PMID 2174888, 2551294

68. HMR_7463, EC 3.1.6.14
   H2O + keratan sulfate II (core 2-linked), degradation product 6 -> H+ + keratan sulfate II (core 2-linked), degradation product 7 + sulfate  (lysosome)
   Genes: GNS

69. HMR_7464, EC 3.2.1.52
   H2O + keratan sulfate II (core 2-linked), degradation product 7 -> keratan sulfate II (core 2-linked), degradation product 8 + N-acetylglucosamine  (lysosome)
   Genes: HEXB or HEXD or HEXA

70. HMR_7459, EC 3.2.1.52
   2 H2O + keratan sulfate II (core 2-linked), degradation product 3 -> H+ + keratan sulfate II (core 2-linked), degradation product 5 + N-acetylglucosamine + sulfate  (lysosome)
   Genes: HEXB or HEXD or HEXA

71. HMR_7484, EC 3.1.6.4, 3.2.1.18, 3.2.1.23, 3.4.16.5
   H2O + keratan sulfate II (core 4-linked) -> keratan sulfate II (core 4-linked), degradation product 1 + N-acetylneuraminate  (lysosome)
   Genes: CTSA and GALNS and GLB1 and NEU1

72. HMR_7485, EC 3.1.6.4, 3.2.1.18, 3.2.1.23, 3.4.16.5
   H2O + keratan sulfate II (core 4-linked), degradation product 1 -> H+ + keratan sulfate II (core 4-linked), degradation product 2 + sulfate  (lysosome)
   Genes: CTSA and GALNS and GLB1 and NEU1

73. HMR_7486, EC 3.1.6.4, 3.2.1.18, 3.2.1.23, 3.4.16.5
   2 H2O + keratan sulfate II (core 4-linked), degradation product 2 -> 2 galactose + keratan sulfate II (core 4-linked), degradation product 3  (lysosome)
   Genes: CTSA and GALNS and GLB1 and NEU1

74. HMR_7487, EC 3.1.6.14
   H2O + keratan sulfate II (core 4-linked), degradation product 3 -> H+ + keratan sulfate II (core 4-linked), degradation product 4 + sulfate  (lysosome)
   Genes: GNS

75. HMR_7489, EC 3.2.1.52
   2 H2O + keratan sulfate II (core 4-linked), degradation product 4 -> keratan sulfate II (core 2-linked), degradation product 5 + 2 N-acetylglucosamine  (lysosome)
   Genes: HEXB or HEXD or HEXA

76. HMR_7488, EC 3.2.1.52
   3 H2O + keratan sulfate II (core 4-linked), degradation product 3 -> H+ + keratan sulfate II (core 2-linked), degradation product 5 + 2 N-acetylglucosamine + sulfate  (lysosome)
   Genes: HEXB or HEXD or HEXA

Genes: FUCA2, FUCA1, AGA, ENGASE, CTSA, GALNS, GLB1, NEU1, GNS, HEXB, HEXD, HEXA, NAGA